Novobiocin biosynthesis in Xanthomonas citri subsp. citri Aw12879
Subsystem of Path2Models BMID000000142287, a genome-scale metabolic model of Xanthomonas citri subsp. citri Aw12879. It holds 2 reactions and 5 genes.
The model assigns no subsystems; reactions are grouped by the KEGG pathway of their KEGG reaction, so a group may be only a fragment of its pathway. Arrows are two-way because the pipeline did not curate directions.

- 2-oxoglutarate + L-tyrosine zwitterion <-> 3-(4-hydroxyphenyl)pyruvate + L-glutamate in the intracellular. L-tyrosine:2-oxoglutarate aminotransferase (EC 2.6.1.1, 2.6.1.5, 2.6.1.57, 2.6.1.9), encoded by XCAW_02571 or XCAW_02696 or XCAW_04116 or XCAW_00514. KEGG R00734.
- prephenate + NAD(+) <-> NADH(2-) + CO(2) + 3-(4-hydroxyphenyl)pyruvate in the intracellular. Prephenate:NAD+ oxidoreductase(decarboxylating) (EC 1.3.1.12, 1.3.1.43, 1.3.1.52), encoded by XCAW_02802. KEGG R01728.